Chloroalkane and chloroalkene degradation in Variovorax paradoxus (strain S110)
Subsystem of Path2Models BMID000000140234, a genome-scale metabolic model of Variovorax paradoxus (strain S110). It holds 10 reactions and 19 genes.
The model assigns no subsystems; reactions are grouped by the KEGG pathway of their KEGG reaction, so a group may be only a fragment of its pathway. Arrows are two-way because the pipeline did not curate directions.

1. Chloroacetic acid halidohydrolase, EC 3.8.1.10, 3.8.1.2, 3.8.1.3, 3.8.1.9
   H(+) + glycolate + Cl(-) <=> chloroacetate + H2O  (intracellular)
   Genes: Vapar_1787 or Vapar_0453 or Vapar_3706 or Vapar_5632

2. Chloroacetaldehyde:NAD+ oxidoreductase, EC 1.2.1.-, 1.2.1.3
   2 H(+) + NADH(2-) + chloroacetate <=> chloroacetaldehyde + H2O + NAD(+)  (intracellular)
   Genes: Vapar_0310 or Vapar_1043 or Vapar_1651 or Vapar_1732 or Vapar_2344 or Vapar_5690 or Vapar_6271

3. 2-chloroethanol:cytochrome c oxidoreductase, EC 1.1.2.8
   2 H(+) + chloroacetaldehyde + 2 ferrocytochrome c <=> 2 ferricytochrome c + 2-chloroethanol  (intracellular)
   Genes: Vapar_5018 or Vapar_6242

4. 2-chloroethanol:cytochrome c oxidoreductase, EC 1.1.2.7
   2 H(+) + 2 a reduced cytochrome cL + chloroacetaldehyde <=> 2-chloroethanol + 2 Cytochrome cL  (intracellular)
   Genes: Vapar_5018 or Vapar_6242

5. trans-3-Chloro-2-propene-1-ol:NAD+ oxidoreductase, EC 1.1.1.1
   H(+) + NADH(2-) + trans-3-Chloroallyl aldehyde <=> 3-chloroprop-2-en-1-ol + NAD(+)  (intracellular)
   Genes: Vapar_1703

6. cis-3-chloro-2-propene-1-ol:NAD+ oxidoreductase, EC 1.1.1.1
   H(+) + NADH(2-) + cis-3-Chloroallyl aldehyde <=> cis-3-chloroprop-2-en-1-ol + NAD(+)  (intracellular)
   Genes: Vapar_1703

7. toluene dioxygenase, EC 1.14.12.11
   4 H(+) + 3 Cl(-) + glyoxylate + NAD(+) <=> H(+) + NADH(2-) + trichloroethene + H2O + dioxygen  (intracellular)
   Genes: Vapar_4035 or Vapar_4288 or Vapar_4289 or Vapar_5346 or Vapar_5347

8. toluene dioxygenase, EC 1.14.12.11
   5 H(+) + 2 formate + 3 Cl(-) + NAD(+) <=> H(+) + NADH(2-) + trichloroethene + 2 H2O + dioxygen  (intracellular)
   Genes: Vapar_4035 or Vapar_4288 or Vapar_4289 or Vapar_5346 or Vapar_5347

9. R05237, EC 1.2.1.3
   H2O + trans-3-Chloroallyl aldehyde <=> 2 H(+) + 3-chloroacrylate  (intracellular)
   Genes: Vapar_0310 or Vapar_1043 or Vapar_1651 or Vapar_1732 or Vapar_2344 or Vapar_5690 or Vapar_6271

10. R05238, EC 1.2.1.3
   H2O + cis-3-Chloroallyl aldehyde <=> 2 H(+) + cis-3-Chloroacrylic acid  (intracellular)
   Genes: Vapar_0310 or Vapar_1043 or Vapar_1651 or Vapar_1732 or Vapar_2344 or Vapar_5690 or Vapar_6271